Desulfovibrio_desulfuricans_G20_SEED_model (yw595/SEED): MLST
Organism: Desulfovibrio desulfuricans
4 reactions and 4 genes.

1. Acetyl-CoA:orthophosphate acetyltransferase (rxn00173), EC 2.3.1.8
   Phosphate + Acetyl-CoA + H+ <-> CoA + Acetylphosphate  (cytosol)
   Genes: peg.3005

2. ATP:(d)GMP phosphotransferase (rxn01509), EC 2.7.4.8
   ATP + dGMP <-> ADP + dGDP  (cytosol)
   Genes: (peg.3072) or (peg.3381)

3. ATP:(d)GMP phosphotransferase (rxn00239), EC 2.7.4.8
   ATP + GMP <-> ADP + GDP  (cytosol)
   Genes: (peg.3072) or (peg.3381)

4. D-Glyceraldehyde-3-phosphate ketol-isomerase (rxn00747), EC 5.3.1.1
   Glyceraldehyde3-phosphate <-> Glycerone-phosphate  (cytosol)
   Genes: peg.1631